# Probable phospholipid-transporting ATPase IC (gene ATP8B1, UniProt O43520, HMDBP01192, locus 18q21-q22|18q21.31); also called ATPase class I type 8B member 1, Familial intrahepatic cholestasis type 1 (part 17 of 22)

Organism: Homo sapiens

## Associated metabolites
PA(20:4(5Z,8Z,11Z,14Z)-OH(20)/20:1(11Z)); PA(20:4(5Z,8Z,11Z,14Z)-OH(20)/20:2(11Z,14Z)); PA(20:4(5Z,8Z,11Z,14Z)-OH(20)/20:3(5Z,8Z,11Z)); PA(20:4(5Z,8Z,11Z,14Z)-OH(20)/20:3(8Z,11Z,14Z)); PA(20:4(5Z,8Z,11Z,14Z)-OH(20)/20:4(5Z,8Z,11Z,14Z)); PA(20:4(5Z,8Z,11Z,14Z)-OH(20)/20:4(8Z,11Z,14Z,17Z)); PA(20:4(5Z,8Z,11Z,14Z)-OH(20)/20:5(5Z,8Z,11Z,14Z,17Z)); PA(20:4(5Z,8Z,11Z,14Z)-OH(20)/21:0); PA(20:4(5Z,8Z,11Z,14Z)-OH(20)/22:0); PA(20:4(5Z,8Z,11Z,14Z)-OH(20)/22:1(13Z)); PA(20:4(5Z,8Z,11Z,14Z)-OH(20)/22:2(13Z,16Z)); PA(20:4(5Z,8Z,11Z,14Z)-OH(20)/22:4(7Z,10Z,13Z,16Z)); PA(20:4(5Z,8Z,11Z,14Z)-OH(20)/22:5(4Z,7Z,10Z,13Z,16Z)); PA(20:4(5Z,8Z,11Z,14Z)-OH(20)/22:5(7Z,10Z,13Z,16Z,19Z)); PA(20:4(5Z,8Z,11Z,14Z)-OH(20)/22:6(4Z,7Z,10Z,13Z,16Z,19Z)); PA(20:4(5Z,8Z,11Z,14Z)-OH(20)/24:0); PA(20:4(5Z,8Z,11Z,14Z)-OH(20)/24:1(15Z)); PA(20:4(5Z,8Z,11Z,14Z)-OH(20)/2:0); PA(20:4(5Z,8Z,11Z,14Z)-OH(20)/8:0); PA(20:4(5Z,8Z,11Z,14Z)-OH(20)/a-13:0); PA(20:4(5Z,8Z,11Z,14Z)-OH(20)/a-15:0); PA(20:4(5Z,8Z,11Z,14Z)-OH(20)/a-17:0); PA(20:4(5Z,8Z,11Z,14Z)-OH(20)/a-21:0); PA(20:4(5Z,8Z,11Z,14Z)-OH(20)/a-25:0); PA(20:4(5Z,8Z,11Z,14Z)-OH(20)/i-12:0); PA(20:4(5Z,8Z,11Z,14Z)-OH(20)/i-13:0); PA(20:4(5Z,8Z,11Z,14Z)-OH(20)/i-14:0); PA(20:4(5Z,8Z,11Z,14Z)-OH(20)/i-15:0); PA(20:4(5Z,8Z,11Z,14Z)-OH(20)/i-16:0); PA(20:4(5Z,8Z,11Z,14Z)-OH(20)/i-17:0); PA(20:4(5Z,8Z,11Z,14Z)-OH(20)/i-18:0); PA(20:4(5Z,8Z,11Z,14Z)-OH(20)/i-19:0); PA(20:4(5Z,8Z,11Z,14Z)-OH(20)/i-20:0); PA(20:4(5Z,8Z,11Z,14Z)-OH(20)/i-21:0); PA(20:4(5Z,8Z,11Z,14Z)-OH(20)/i-22:0); PA(20:4(5Z,8Z,11Z,14Z)-OH(20)/i-24:0); PA(20:4(5Z,8Z,11Z,14Z)-OH(20)/P-16:0); PA(20:4(5Z,8Z,11Z,14Z)/14:0); PA(20:4(5Z,8Z,11Z,14Z)/14:1(9Z)); PA(20:4(5Z,8Z,11Z,14Z)/15:0); PA(20:4(5Z,8Z,11Z,14Z)/16:0); PA(20:4(5Z,8Z,11Z,14Z)/16:1(9Z)); PA(20:4(5Z,8Z,11Z,14Z)/18:0); PA(20:4(5Z,8Z,11Z,14Z)/18:1(11Z)); PA(20:4(5Z,8Z,11Z,14Z)/18:1(12Z)-2OH(9,10)); PA(20:4(5Z,8Z,11Z,14Z)/18:1(12Z)-O(9S,10R)); PA(20:4(5Z,8Z,11Z,14Z)/18:1(9Z)); PA(20:4(5Z,8Z,11Z,14Z)/18:1(9Z)-O(12,13)); PA(20:4(5Z,8Z,11Z,14Z)/18:2(10E,12Z)+=O(9)); PA(20:4(5Z,8Z,11Z,14Z)/18:2(9Z,11E)+=O(13)); PA(20:4(5Z,8Z,11Z,14Z)/18:2(9Z,12Z)); PA(20:4(5Z,8Z,11Z,14Z)/18:3(10,12,15)-OH(9)); PA(20:4(5Z,8Z,11Z,14Z)/18:3(6Z,9Z,12Z)); PA(20:4(5Z,8Z,11Z,14Z)/18:3(9,11,15)-OH(13)); PA(20:4(5Z,8Z,11Z,14Z)/18:3(9Z,12Z,15Z)); PA(20:4(5Z,8Z,11Z,14Z)/18:4(6Z,9Z,12Z,15Z)); PA(20:4(5Z,8Z,11Z,14Z)/20:0); PA(20:4(5Z,8Z,11Z,14Z)/20:1(11Z)); PA(20:4(5Z,8Z,11Z,14Z)/20:2(11Z,14Z)); PA(20:4(5Z,8Z,11Z,14Z)/20:3(5Z,11Z,14Z)-O(8,9)); PA(20:4(5Z,8Z,11Z,14Z)/20:3(5Z,8Z,11Z)); PA(20:4(5Z,8Z,11Z,14Z)/20:3(5Z,8Z,11Z)-O(14R,15S)); PA(20:4(5Z,8Z,11Z,14Z)/20:3(5Z,8Z,14Z)-O(11S,12R)); PA(20:4(5Z,8Z,11Z,14Z)/20:3(6,8,11)-OH(5)); PA(20:4(5Z,8Z,11Z,14Z)/20:3(8Z,11Z,14Z)); PA(20:4(5Z,8Z,11Z,14Z)/20:3(8Z,11Z,14Z)-2OH(5,6)); PA(20:4(5Z,8Z,11Z,14Z)/20:3(8Z,11Z,14Z)-O(5,6)); PA(20:4(5Z,8Z,11Z,14Z)/20:4(5E,8Z,12Z,14Z)-OH(11R)); PA(20:4(5Z,8Z,11Z,14Z)/20:4(5Z,7E,11Z,14Z)-OH(9)); PA(20:4(5Z,8Z,11Z,14Z)/20:4(5Z,8Z,10E,14Z)-OH(12S)); PA(20:4(5Z,8Z,11Z,14Z)/20:4(5Z,8Z,11Z,13E)+=O(15)); PA(20:4(5Z,8Z,11Z,14Z)/20:4(5Z,8Z,11Z,13E)-OH(15S)); PA(20:4(5Z,8Z,11Z,14Z)/20:4(5Z,8Z,11Z,14Z)); PA(20:4(5Z,8Z,11Z,14Z)/20:4(5Z,8Z,11Z,14Z)-OH(16R)); PA(20:4(5Z,8Z,11Z,14Z)/20:4(5Z,8Z,11Z,14Z)-OH(17)); PA(20:4(5Z,8Z,11Z,14Z)/20:4(5Z,8Z,11Z,14Z)-OH(18R)); PA(20:4(5Z,8Z,11Z,14Z)/20:4(5Z,8Z,11Z,14Z)-OH(19S)); PA(20:4(5Z,8Z,11Z,14Z)/20:4(5Z,8Z,11Z,14Z)-OH(20)); PA(20:4(5Z,8Z,11Z,14Z)/20:4(6E,8Z,11Z,13E)-2OH(5S,15S)); PA(20:4(5Z,8Z,11Z,14Z)/20:4(6E,8Z,11Z,14Z)+=O(5)); PA(20:4(5Z,8Z,11Z,14Z)/20:4(6E,8Z,11Z,14Z)-OH(5S)); PA(20:4(5Z,8Z,11Z,14Z)/20:4(6Z,8E,10E,14Z)-2OH(5S,12R)); PA(20:4(5Z,8Z,11Z,14Z)/20:4(7E,9E,11Z,13E)-3OH(5S,6R,15S)); PA(20:4(5Z,8Z,11Z,14Z)/20:4(8Z,11Z,14Z,17Z)); PA(20:4(5Z,8Z,11Z,14Z)/20:4(8Z,11Z,14Z,17Z)-2OH(5S,6R)); PA(20:4(5Z,8Z,11Z,14Z)/20:5(5Z,8Z,10E,14Z,17Z)-OH(12)); PA(20:4(5Z,8Z,11Z,14Z)/20:5(5Z,8Z,11Z,14Z,16E)-OH(18)); PA(20:4(5Z,8Z,11Z,14Z)/20:5(5Z,8Z,11Z,14Z,16E)-OH(18R)); PA(20:4(5Z,8Z,11Z,14Z)/20:5(5Z,8Z,11Z,14Z,17Z)); PA(20:4(5Z,8Z,11Z,14Z)/20:5(6E,8Z,11Z,14Z,17Z)-OH(5)); PA(20:4(5Z,8Z,11Z,14Z)/20:5(7Z,9Z,11E,13E,17Z)-3OH(5,6,15)); PA(20:4(5Z,8Z,11Z,14Z)/22:0); PA(20:4(5Z,8Z,11Z,14Z)/22:1(13Z)); PA(20:4(5Z,8Z,11Z,14Z)/22:2(13Z,16Z)); PA(20:4(5Z,8Z,11Z,14Z)/22:4(7Z,10Z,13Z,16Z)); PA(20:4(5Z,8Z,11Z,14Z)/22:5(4Z,7Z,10Z,13Z,16Z)); PA(20:4(5Z,8Z,11Z,14Z)/22:5(4Z,7Z,10Z,13Z,19Z)-O(16,17)); PA(20:4(5Z,8Z,11Z,14Z)/22:5(7Z,10Z,13Z,16Z,19Z)); PA(20:4(5Z,8Z,11Z,14Z)/22:6(4Z,7Z,10Z,12E,16Z,19Z)-OH(14)); PA(20:4(5Z,8Z,11Z,14Z)/22:6(4Z,7Z,10Z,13E,15E,19Z)-OH(17)); PA(20:4(5Z,8Z,11Z,14Z)/22:6(4Z,7Z,10Z,13Z,16Z,19Z)); PA(20:4(5Z,8Z,11Z,14Z)/22:6(4Z,7Z,11E,13Z,15E,19Z)-2OH(10S,17)); PA(20:4(5Z,8Z,11Z,14Z)/22:6(4Z,8Z,10Z,13Z,16Z,19Z)-OH(7)); PA(20:4(5Z,8Z,11Z,14Z)/22:6(5Z,7Z,10Z,13Z,16Z,19Z)-OH(4)); PA(20:4(5Z,8Z,11Z,14Z)/22:6(5Z,8E,10Z,13Z,15E,19Z)-2OH(7S, 17S)); PA(20:4(5Z,8Z,11Z,14Z)/24:0); PA(20:4(5Z,8Z,11Z,14Z)/24:1(15Z)); PA(20:4(5Z,8Z,11Z,14Z)/5-iso PGF2VI); PA(20:4(5Z,8Z,11Z,14Z)/6 keto-PGF1alpha); PA(20:4(5Z,8Z,11Z,14Z)/LTE4); PA(20:4(5Z,8Z,11Z,14Z)/PGD1); PA(20:4(5Z,8Z,11Z,14Z)/PGD2); PA(20:4(5Z,8Z,11Z,14Z)/PGE1); PA(20:4(5Z,8Z,11Z,14Z)/PGE2); PA(20:4(5Z,8Z,11Z,14Z)/PGF1alpha); PA(20:4(5Z,8Z,11Z,14Z)/PGF2alpha); PA(20:4(5Z,8Z,11Z,14Z)/PGJ2); PA(20:4(5Z,8Z,11Z,14Z)/TXB2); PA(20:4(6E,8Z,11Z,13E)-2OH(5S,15S)/10:0); PA(20:4(6E,8Z,11Z,13E)-2OH(5S,15S)/12:0); PA(20:4(6E,8Z,11Z,13E)-2OH(5S,15S)/13:0); PA(20:4(6E,8Z,11Z,13E)-2OH(5S,15S)/14:0); PA(20:4(6E,8Z,11Z,13E)-2OH(5S,15S)/14:1(9Z)); PA(20:4(6E,8Z,11Z,13E)-2OH(5S,15S)/15:0); PA(20:4(6E,8Z,11Z,13E)-2OH(5S,15S)/16:0); PA(20:4(6E,8Z,11Z,13E)-2OH(5S,15S)/16:1(9Z)); PA(20:4(6E,8Z,11Z,13E)-2OH(5S,15S)/17:0); PA(20:4(6E,8Z,11Z,13E)-2OH(5S,15S)/18:0); PA(20:4(6E,8Z,11Z,13E)-2OH(5S,15S)/18:1(11Z)); PA(20:4(6E,8Z,11Z,13E)-2OH(5S,15S)/18:1(9Z)); PA(20:4(6E,8Z,11Z,13E)-2OH(5S,15S)/18:2(9Z,11Z)); PA(20:4(6E,8Z,11Z,13E)-2OH(5S,15S)/18:2(9Z,12Z)); PA(20:4(6E,8Z,11Z,13E)-2OH(5S,15S)/18:3(6Z,9Z,12Z)); PA(20:4(6E,8Z,11Z,13E)-2OH(5S,15S)/18:3(9Z,12Z,15Z)); PA(20:4(6E,8Z,11Z,13E)-2OH(5S,15S)/18:4(6Z,9Z,12Z,15Z)); PA(20:4(6E,8Z,11Z,13E)-2OH(5S,15S)/19:0); PA(20:4(6E,8Z,11Z,13E)-2OH(5S,15S)/19:2(10Z,13Z)); PA(20:4(6E,8Z,11Z,13E)-2OH(5S,15S)/20:0); PA(20:4(6E,8Z,11Z,13E)-2OH(5S,15S)/20:1(11Z)); PA(20:4(6E,8Z,11Z,13E)-2OH(5S,15S)/20:2(11Z,14Z)); PA(20:4(6E,8Z,11Z,13E)-2OH(5S,15S)/20:3(5Z,8Z,11Z)); PA(20:4(6E,8Z,11Z,13E)-2OH(5S,15S)/20:3(8Z,11Z,14Z)); PA(20:4(6E,8Z,11Z,13E)-2OH(5S,15S)/20:4(5Z,8Z,11Z,14Z)); PA(20:4(6E,8Z,11Z,13E)-2OH(5S,15S)/20:4(8Z,11Z,14Z,17Z)); PA(20:4(6E,8Z,11Z,13E)-2OH(5S,15S)/20:5(5Z,8Z,11Z,14Z,17Z)); PA(20:4(6E,8Z,11Z,13E)-2OH(5S,15S)/21:0); PA(20:4(6E,8Z,11Z,13E)-2OH(5S,15S)/22:0); PA(20:4(6E,8Z,11Z,13E)-2OH(5S,15S)/22:1(13Z)); PA(20:4(6E,8Z,11Z,13E)-2OH(5S,15S)/22:2(13Z,16Z)); PA(20:4(6E,8Z,11Z,13E)-2OH(5S,15S)/22:4(7Z,10Z,13Z,16Z)); PA(20:4(6E,8Z,11Z,13E)-2OH(5S,15S)/22:5(4Z,7Z,10Z,13Z,16Z)); PA(20:4(6E,8Z,11Z,13E)-2OH(5S,15S)/22:5(7Z,10Z,13Z,16Z,19Z)); PA(20:4(6E,8Z,11Z,13E)-2OH(5S,15S)/22:6(4Z,7Z,10Z,13Z,16Z,19Z)); PA(20:4(6E,8Z,11Z,13E)-2OH(5S,15S)/24:0); PA(20:4(6E,8Z,11Z,13E)-2OH(5S,15S)/24:1(15Z)); PA(20:4(6E,8Z,11Z,13E)-2OH(5S,15S)/2:0); PA(20:4(6E,8Z,11Z,13E)-2OH(5S,15S)/8:0); PA(20:4(6E,8Z,11Z,13E)-2OH(5S,15S)/a-13:0); PA(20:4(6E,8Z,11Z,13E)-2OH(5S,15S)/a-15:0); PA(20:4(6E,8Z,11Z,13E)-2OH(5S,15S)/a-17:0); PA(20:4(6E,8Z,11Z,13E)-2OH(5S,15S)/a-21:0); PA(20:4(6E,8Z,11Z,13E)-2OH(5S,15S)/a-25:0); PA(20:4(6E,8Z,11Z,13E)-2OH(5S,15S)/i-12:0); PA(20:4(6E,8Z,11Z,13E)-2OH(5S,15S)/i-13:0); PA(20:4(6E,8Z,11Z,13E)-2OH(5S,15S)/i-14:0); PA(20:4(6E,8Z,11Z,13E)-2OH(5S,15S)/i-15:0); PA(20:4(6E,8Z,11Z,13E)-2OH(5S,15S)/i-16:0); PA(20:4(6E,8Z,11Z,13E)-2OH(5S,15S)/i-17:0); PA(20:4(6E,8Z,11Z,13E)-2OH(5S,15S)/i-18:0); PA(20:4(6E,8Z,11Z,13E)-2OH(5S,15S)/i-19:0); PA(20:4(6E,8Z,11Z,13E)-2OH(5S,15S)/i-20:0); PA(20:4(6E,8Z,11Z,13E)-2OH(5S,15S)/i-21:0); PA(20:4(6E,8Z,11Z,13E)-2OH(5S,15S)/i-22:0); PA(20:4(6E,8Z,11Z,13E)-2OH(5S,15S)/i-24:0); PA(20:4(6E,8Z,11Z,13E)-2OH(5S,15S)/P-16:0); PA(20:4(6E,8Z,11Z,14Z)+=O(5)/10:0); PA(20:4(6E,8Z,11Z,14Z)+=O(5)/12:0); PA(20:4(6E,8Z,11Z,14Z)+=O(5)/13:0); PA(20:4(6E,8Z,11Z,14Z)+=O(5)/14:0); PA(20:4(6E,8Z,11Z,14Z)+=O(5)/14:1(9Z)); PA(20:4(6E,8Z,11Z,14Z)+=O(5)/15:0); PA(20:4(6E,8Z,11Z,14Z)+=O(5)/16:0); PA(20:4(6E,8Z,11Z,14Z)+=O(5)/16:1(9Z)); PA(20:4(6E,8Z,11Z,14Z)+=O(5)/17:0); PA(20:4(6E,8Z,11Z,14Z)+=O(5)/18:0); PA(20:4(6E,8Z,11Z,14Z)+=O(5)/18:1(11Z)); PA(20:4(6E,8Z,11Z,14Z)+=O(5)/18:1(9Z)); PA(20:4(6E,8Z,11Z,14Z)+=O(5)/18:2(9Z,11Z)); PA(20:4(6E,8Z,11Z,14Z)+=O(5)/18:2(9Z,12Z)); PA(20:4(6E,8Z,11Z,14Z)+=O(5)/18:3(6Z,9Z,12Z)); PA(20:4(6E,8Z,11Z,14Z)+=O(5)/18:3(9Z,12Z,15Z)); PA(20:4(6E,8Z,11Z,14Z)+=O(5)/18:4(6Z,9Z,12Z,15Z)); PA(20:4(6E,8Z,11Z,14Z)+=O(5)/19:0); PA(20:4(6E,8Z,11Z,14Z)+=O(5)/19:2(10Z,13Z)); PA(20:4(6E,8Z,11Z,14Z)+=O(5)/20:0); PA(20:4(6E,8Z,11Z,14Z)+=O(5)/20:1(11Z)); PA(20:4(6E,8Z,11Z,14Z)+=O(5)/20:2(11Z,14Z)); PA(20:4(6E,8Z,11Z,14Z)+=O(5)/20:3(5Z,8Z,11Z)); PA(20:4(6E,8Z,11Z,14Z)+=O(5)/20:3(8Z,11Z,14Z)); PA(20:4(6E,8Z,11Z,14Z)+=O(5)/20:4(5Z,8Z,11Z,14Z)); PA(20:4(6E,8Z,11Z,14Z)+=O(5)/20:4(8Z,11Z,14Z,17Z)); PA(20:4(6E,8Z,11Z,14Z)+=O(5)/20:5(5Z,8Z,11Z,14Z,17Z)); PA(20:4(6E,8Z,11Z,14Z)+=O(5)/21:0); PA(20:4(6E,8Z,11Z,14Z)+=O(5)/22:0); PA(20:4(6E,8Z,11Z,14Z)+=O(5)/22:1(13Z)); PA(20:4(6E,8Z,11Z,14Z)+=O(5)/22:2(13Z,16Z)); PA(20:4(6E,8Z,11Z,14Z)+=O(5)/22:4(7Z,10Z,13Z,16Z)); PA(20:4(6E,8Z,11Z,14Z)+=O(5)/22:5(4Z,7Z,10Z,13Z,16Z)); PA(20:4(6E,8Z,11Z,14Z)+=O(5)/22:5(7Z,10Z,13Z,16Z,19Z)); PA(20:4(6E,8Z,11Z,14Z)+=O(5)/22:6(4Z,7Z,10Z,13Z,16Z,19Z)); PA(20:4(6E,8Z,11Z,14Z)+=O(5)/24:0); PA(20:4(6E,8Z,11Z,14Z)+=O(5)/24:1(15Z)); PA(20:4(6E,8Z,11Z,14Z)+=O(5)/2:0); PA(20:4(6E,8Z,11Z,14Z)+=O(5)/8:0); PA(20:4(6E,8Z,11Z,14Z)+=O(5)/a-13:0); PA(20:4(6E,8Z,11Z,14Z)+=O(5)/a-15:0); PA(20:4(6E,8Z,11Z,14Z)+=O(5)/a-17:0); PA(20:4(6E,8Z,11Z,14Z)+=O(5)/a-21:0); PA(20:4(6E,8Z,11Z,14Z)+=O(5)/a-25:0); PA(20:4(6E,8Z,11Z,14Z)+=O(5)/i-12:0); PA(20:4(6E,8Z,11Z,14Z)+=O(5)/i-13:0); PA(20:4(6E,8Z,11Z,14Z)+=O(5)/i-14:0); PA(20:4(6E,8Z,11Z,14Z)+=O(5)/i-15:0); PA(20:4(6E,8Z,11Z,14Z)+=O(5)/i-16:0); PA(20:4(6E,8Z,11Z,14Z)+=O(5)/i-17:0); PA(20:4(6E,8Z,11Z,14Z)+=O(5)/i-18:0); PA(20:4(6E,8Z,11Z,14Z)+=O(5)/i-19:0); PA(20:4(6E,8Z,11Z,14Z)+=O(5)/i-20:0); PA(20:4(6E,8Z,11Z,14Z)+=O(5)/i-21:0); PA(20:4(6E,8Z,11Z,14Z)+=O(5)/i-22:0); PA(20:4(6E,8Z,11Z,14Z)+=O(5)/i-24:0); PA(20:4(6E,8Z,11Z,14Z)+=O(5)/P-16:0); PA(20:4(6E,8Z,11Z,14Z)-OH(5S)/10:0); PA(20:4(6E,8Z,11Z,14Z)-OH(5S)/12:0); PA(20:4(6E,8Z,11Z,14Z)-OH(5S)/13:0); PA(20:4(6E,8Z,11Z,14Z)-OH(5S)/14:0); PA(20:4(6E,8Z,11Z,14Z)-OH(5S)/14:1(9Z)); PA(20:4(6E,8Z,11Z,14Z)-OH(5S)/15:0); PA(20:4(6E,8Z,11Z,14Z)-OH(5S)/16:0); PA(20:4(6E,8Z,11Z,14Z)-OH(5S)/16:1(9Z)); PA(20:4(6E,8Z,11Z,14Z)-OH(5S)/17:0); PA(20:4(6E,8Z,11Z,14Z)-OH(5S)/18:0); PA(20:4(6E,8Z,11Z,14Z)-OH(5S)/18:1(11Z)); PA(20:4(6E,8Z,11Z,14Z)-OH(5S)/18:1(9Z)); PA(20:4(6E,8Z,11Z,14Z)-OH(5S)/18:2(9Z,11Z)); PA(20:4(6E,8Z,11Z,14Z)-OH(5S)/18:2(9Z,12Z)); PA(20:4(6E,8Z,11Z,14Z)-OH(5S)/18:3(6Z,9Z,12Z)); PA(20:4(6E,8Z,11Z,14Z)-OH(5S)/18:3(9Z,12Z,15Z)); PA(20:4(6E,8Z,11Z,14Z)-OH(5S)/18:4(6Z,9Z,12Z,15Z)); PA(20:4(6E,8Z,11Z,14Z)-OH(5S)/19:0); PA(20:4(6E,8Z,11Z,14Z)-OH(5S)/19:2(10Z,13Z)); PA(20:4(6E,8Z,11Z,14Z)-OH(5S)/20:0); PA(20:4(6E,8Z,11Z,14Z)-OH(5S)/20:1(11Z)); PA(20:4(6E,8Z,11Z,14Z)-OH(5S)/20:2(11Z,14Z)); PA(20:4(6E,8Z,11Z,14Z)-OH(5S)/20:3(5Z,8Z,11Z)); PA(20:4(6E,8Z,11Z,14Z)-OH(5S)/20:3(8Z,11Z,14Z)); PA(20:4(6E,8Z,11Z,14Z)-OH(5S)/20:4(5Z,8Z,11Z,14Z)); PA(20:4(6E,8Z,11Z,14Z)-OH(5S)/20:4(8Z,11Z,14Z,17Z)); PA(20:4(6E,8Z,11Z,14Z)-OH(5S)/20:5(5Z,8Z,11Z,14Z,17Z)); PA(20:4(6E,8Z,11Z,14Z)-OH(5S)/21:0); PA(20:4(6E,8Z,11Z,14Z)-OH(5S)/22:0); PA(20:4(6E,8Z,11Z,14Z)-OH(5S)/22:1(13Z)); PA(20:4(6E,8Z,11Z,14Z)-OH(5S)/22:2(13Z,16Z)); PA(20:4(6E,8Z,11Z,14Z)-OH(5S)/22:4(7Z,10Z,13Z,16Z)); PA(20:4(6E,8Z,11Z,14Z)-OH(5S)/22:5(4Z,7Z,10Z,13Z,16Z)); PA(20:4(6E,8Z,11Z,14Z)-OH(5S)/22:5(7Z,10Z,13Z,16Z,19Z)); PA(20:4(6E,8Z,11Z,14Z)-OH(5S)/22:6(4Z,7Z,10Z,13Z,16Z,19Z)); PA(20:4(6E,8Z,11Z,14Z)-OH(5S)/24:0); PA(20:4(6E,8Z,11Z,14Z)-OH(5S)/24:1(15Z)); PA(20:4(6E,8Z,11Z,14Z)-OH(5S)/2:0); PA(20:4(6E,8Z,11Z,14Z)-OH(5S)/8:0); PA(20:4(6E,8Z,11Z,14Z)-OH(5S)/a-13:0); PA(20:4(6E,8Z,11Z,14Z)-OH(5S)/a-15:0); PA(20:4(6E,8Z,11Z,14Z)-OH(5S)/a-17:0); PA(20:4(6E,8Z,11Z,14Z)-OH(5S)/a-21:0); PA(20:4(6E,8Z,11Z,14Z)-OH(5S)/a-25:0); PA(20:4(6E,8Z,11Z,14Z)-OH(5S)/i-12:0); PA(20:4(6E,8Z,11Z,14Z)-OH(5S)/i-13:0); PA(20:4(6E,8Z,11Z,14Z)-OH(5S)/i-14:0); PA(20:4(6E,8Z,11Z,14Z)-OH(5S)/i-15:0); PA(20:4(6E,8Z,11Z,14Z)-OH(5S)/i-16:0); PA(20:4(6E,8Z,11Z,14Z)-OH(5S)/i-17:0); PA(20:4(6E,8Z,11Z,14Z)-OH(5S)/i-18:0); PA(20:4(6E,8Z,11Z,14Z)-OH(5S)/i-19:0); PA(20:4(6E,8Z,11Z,14Z)-OH(5S)/i-20:0); PA(20:4(6E,8Z,11Z,14Z)-OH(5S)/i-21:0); PA(20:4(6E,8Z,11Z,14Z)-OH(5S)/i-22:0); PA(20:4(6E,8Z,11Z,14Z)-OH(5S)/i-24:0); PA(20:4(6E,8Z,11Z,14Z)-OH(5S)/P-16:0); PA(20:4(6Z,8E,10E,14Z)-2OH(5S,12R)/10:0); PA(20:4(6Z,8E,10E,14Z)-2OH(5S,12R)/12:0); PA(20:4(6Z,8E,10E,14Z)-2OH(5S,12R)/13:0); PA(20:4(6Z,8E,10E,14Z)-2OH(5S,12R)/14:0); PA(20:4(6Z,8E,10E,14Z)-2OH(5S,12R)/14:1(9Z)); PA(20:4(6Z,8E,10E,14Z)-2OH(5S,12R)/15:0); PA(20:4(6Z,8E,10E,14Z)-2OH(5S,12R)/16:0); PA(20:4(6Z,8E,10E,14Z)-2OH(5S,12R)/16:1(9Z)); PA(20:4(6Z,8E,10E,14Z)-2OH(5S,12R)/17:0); PA(20:4(6Z,8E,10E,14Z)-2OH(5S,12R)/18:0); PA(20:4(6Z,8E,10E,14Z)-2OH(5S,12R)/18:1(11Z)); PA(20:4(6Z,8E,10E,14Z)-2OH(5S,12R)/18:1(9Z)); PA(20:4(6Z,8E,10E,14Z)-2OH(5S,12R)/18:2(9Z,11Z)); PA(20:4(6Z,8E,10E,14Z)-2OH(5S,12R)/18:2(9Z,12Z)); PA(20:4(6Z,8E,10E,14Z)-2OH(5S,12R)/18:3(6Z,9Z,12Z)); PA(20:4(6Z,8E,10E,14Z)-2OH(5S,12R)/18:3(9Z,12Z,15Z)); PA(20:4(6Z,8E,10E,14Z)-2OH(5S,12R)/18:4(6Z,9Z,12Z,15Z)); PA(20:4(6Z,8E,10E,14Z)-2OH(5S,12R)/19:0); PA(20:4(6Z,8E,10E,14Z)-2OH(5S,12R)/19:2(10Z,13Z)); PA(20:4(6Z,8E,10E,14Z)-2OH(5S,12R)/20:0); PA(20:4(6Z,8E,10E,14Z)-2OH(5S,12R)/20:1(11Z)); PA(20:4(6Z,8E,10E,14Z)-2OH(5S,12R)/20:2(11Z,14Z)); PA(20:4(6Z,8E,10E,14Z)-2OH(5S,12R)/20:3(5Z,8Z,11Z)); PA(20:4(6Z,8E,10E,14Z)-2OH(5S,12R)/20:3(8Z,11Z,14Z)); PA(20:4(6Z,8E,10E,14Z)-2OH(5S,12R)/20:4(5Z,8Z,11Z,14Z)); PA(20:4(6Z,8E,10E,14Z)-2OH(5S,12R)/20:4(8Z,11Z,14Z,17Z)); PA(20:4(6Z,8E,10E,14Z)-2OH(5S,12R)/20:5(5Z,8Z,11Z,14Z,17Z)); PA(20:4(6Z,8E,10E,14Z)-2OH(5S,12R)/21:0); PA(20:4(6Z,8E,10E,14Z)-2OH(5S,12R)/22:0); PA(20:4(6Z,8E,10E,14Z)-2OH(5S,12R)/22:1(13Z)); PA(20:4(6Z,8E,10E,14Z)-2OH(5S,12R)/22:2(13Z,16Z)); PA(20:4(6Z,8E,10E,14Z)-2OH(5S,12R)/22:4(7Z,10Z,13Z,16Z)); PA(20:4(6Z,8E,10E,14Z)-2OH(5S,12R)/22:5(4Z,7Z,10Z,13Z,16Z)); PA(20:4(6Z,8E,10E,14Z)-2OH(5S,12R)/22:5(7Z,10Z,13Z,16Z,19Z)); PA(20:4(6Z,8E,10E,14Z)-2OH(5S,12R)/22:6(4Z,7Z,10Z,13Z,16Z,19Z)); PA(20:4(6Z,8E,10E,14Z)-2OH(5S,12R)/24:0); PA(20:4(6Z,8E,10E,14Z)-2OH(5S,12R)/24:1(15Z)); PA(20:4(6Z,8E,10E,14Z)-2OH(5S,12R)/2:0); PA(20:4(6Z,8E,10E,14Z)-2OH(5S,12R)/8:0); PA(20:4(6Z,8E,10E,14Z)-2OH(5S,12R)/a-13:0); PA(20:4(6Z,8E,10E,14Z)-2OH(5S,12R)/a-15:0); PA(20:4(6Z,8E,10E,14Z)-2OH(5S,12R)/a-17:0); PA(20:4(6Z,8E,10E,14Z)-2OH(5S,12R)/a-21:0); PA(20:4(6Z,8E,10E,14Z)-2OH(5S,12R)/a-25:0); PA(20:4(6Z,8E,10E,14Z)-2OH(5S,12R)/i-12:0); PA(20:4(6Z,8E,10E,14Z)-2OH(5S,12R)/i-13:0); PA(20:4(6Z,8E,10E,14Z)-2OH(5S,12R)/i-14:0); PA(20:4(6Z,8E,10E,14Z)-2OH(5S,12R)/i-15:0); PA(20:4(6Z,8E,10E,14Z)-2OH(5S,12R)/i-16:0); PA(20:4(6Z,8E,10E,14Z)-2OH(5S,12R)/i-17:0); PA(20:4(6Z,8E,10E,14Z)-2OH(5S,12R)/i-18:0); PA(20:4(6Z,8E,10E,14Z)-2OH(5S,12R)/i-19:0); PA(20:4(6Z,8E,10E,14Z)-2OH(5S,12R)/i-20:0); PA(20:4(6Z,8E,10E,14Z)-2OH(5S,12R)/i-21:0); PA(20:4(6Z,8E,10E,14Z)-2OH(5S,12R)/i-22:0); PA(20:4(6Z,8E,10E,14Z)-2OH(5S,12R)/i-24:0); PA(20:4(6Z,8E,10E,14Z)-2OH(5S,12R)/P-16:0); PA(20:4(7E,9E,11Z,13E)-3OH(5S,6R,15S)/10:0); PA(20:4(7E,9E,11Z,13E)-3OH(5S,6R,15S)/12:0); PA(20:4(7E,9E,11Z,13E)-3OH(5S,6R,15S)/13:0); PA(20:4(7E,9E,11Z,13E)-3OH(5S,6R,15S)/14:0); PA(20:4(7E,9E,11Z,13E)-3OH(5S,6R,15S)/14:1(9Z)); PA(20:4(7E,9E,11Z,13E)-3OH(5S,6R,15S)/15:0); PA(20:4(7E,9E,11Z,13E)-3OH(5S,6R,15S)/16:0); PA(20:4(7E,9E,11Z,13E)-3OH(5S,6R,15S)/16:1(9Z)); PA(20:4(7E,9E,11Z,13E)-3OH(5S,6R,15S)/17:0); PA(20:4(7E,9E,11Z,13E)-3OH(5S,6R,15S)/18:0); PA(20:4(7E,9E,11Z,13E)-3OH(5S,6R,15S)/18:1(11Z)); PA(20:4(7E,9E,11Z,13E)-3OH(5S,6R,15S)/18:1(9Z)); PA(20:4(7E,9E,11Z,13E)-3OH(5S,6R,15S)/18:2(9Z,11Z)); PA(20:4(7E,9E,11Z,13E)-3OH(5S,6R,15S)/18:2(9Z,12Z)); PA(20:4(7E,9E,11Z,13E)-3OH(5S,6R,15S)/18:3(6Z,9Z,12Z)); PA(20:4(7E,9E,11Z,13E)-3OH(5S,6R,15S)/18:3(9Z,12Z,15Z)); PA(20:4(7E,9E,11Z,13E)-3OH(5S,6R,15S)/18:4(6Z,9Z,12Z,15Z)); PA(20:4(7E,9E,11Z,13E)-3OH(5S,6R,15S)/19:0); PA(20:4(7E,9E,11Z,13E)-3OH(5S,6R,15S)/19:2(10Z,13Z)); PA(20:4(7E,9E,11Z,13E)-3OH(5S,6R,15S)/20:0); PA(20:4(7E,9E,11Z,13E)-3OH(5S,6R,15S)/20:1(11Z)); PA(20:4(7E,9E,11Z,13E)-3OH(5S,6R,15S)/20:2(11Z,14Z)); PA(20:4(7E,9E,11Z,13E)-3OH(5S,6R,15S)/20:3(5Z,8Z,11Z)); PA(20:4(7E,9E,11Z,13E)-3OH(5S,6R,15S)/20:3(8Z,11Z,14Z)); PA(20:4(7E,9E,11Z,13E)-3OH(5S,6R,15S)/20:4(5Z,8Z,11Z,14Z)); PA(20:4(7E,9E,11Z,13E)-3OH(5S,6R,15S)/20:4(8Z,11Z,14Z,17Z)); PA(20:4(7E,9E,11Z,13E)-3OH(5S,6R,15S)/20:5(5Z,8Z,11Z,14Z,17Z)); PA(20:4(7E,9E,11Z,13E)-3OH(5S,6R,15S)/21:0); PA(20:4(7E,9E,11Z,13E)-3OH(5S,6R,15S)/22:0); PA(20:4(7E,9E,11Z,13E)-3OH(5S,6R,15S)/22:1(13Z)); PA(20:4(7E,9E,11Z,13E)-3OH(5S,6R,15S)/22:2(13Z,16Z)); PA(20:4(7E,9E,11Z,13E)-3OH(5S,6R,15S)/22:4(7Z,10Z,13Z,16Z)); PA(20:4(7E,9E,11Z,13E)-3OH(5S,6R,15S)/22:5(4Z,7Z,10Z,13Z,16Z)); PA(20:4(7E,9E,11Z,13E)-3OH(5S,6R,15S)/22:5(7Z,10Z,13Z,16Z,19Z)); PA(20:4(7E,9E,11Z,13E)-3OH(5S,6R,15S)/22:6(4Z,7Z,10Z,13Z,16Z,19Z)); PA(20:4(7E,9E,11Z,13E)-3OH(5S,6R,15S)/24:0); PA(20:4(7E,9E,11Z,13E)-3OH(5S,6R,15S)/24:1(15Z)); PA(20:4(7E,9E,11Z,13E)-3OH(5S,6R,15S)/2:0); PA(20:4(7E,9E,11Z,13E)-3OH(5S,6R,15S)/8:0); PA(20:4(7E,9E,11Z,13E)-3OH(5S,6R,15S)/a-13:0); PA(20:4(7E,9E,11Z,13E)-3OH(5S,6R,15S)/a-15:0); PA(20:4(7E,9E,11Z,13E)-3OH(5S,6R,15S)/a-17:0); PA(20:4(7E,9E,11Z,13E)-3OH(5S,6R,15S)/a-21:0); PA(20:4(7E,9E,11Z,13E)-3OH(5S,6R,15S)/a-25:0); PA(20:4(7E,9E,11Z,13E)-3OH(5S,6R,15S)/i-12:0); PA(20:4(7E,9E,11Z,13E)-3OH(5S,6R,15S)/i-13:0); PA(20:4(7E,9E,11Z,13E)-3OH(5S,6R,15S)/i-14:0); PA(20:4(7E,9E,11Z,13E)-3OH(5S,6R,15S)/i-15:0); PA(20:4(7E,9E,11Z,13E)-3OH(5S,6R,15S)/i-16:0); PA(20:4(7E,9E,11Z,13E)-3OH(5S,6R,15S)/i-17:0); PA(20:4(7E,9E,11Z,13E)-3OH(5S,6R,15S)/i-18:0); PA(20:4(7E,9E,11Z,13E)-3OH(5S,6R,15S)/i-19:0); PA(20:4(7E,9E,11Z,13E)-3OH(5S,6R,15S)/i-20:0); PA(20:4(7E,9E,11Z,13E)-3OH(5S,6R,15S)/i-21:0); PA(20:4(7E,9E,11Z,13E)-3OH(5S,6R,15S)/i-22:0); PA(20:4(7E,9E,11Z,13E)-3OH(5S,6R,15S)/i-24:0); PA(20:4(7E,9E,11Z,13E)-3OH(5S,6R,15S)/P-16:0); PA(20:4(8Z,11Z,14Z,17Z)-2OH(5S,6R)/10:0); PA(20:4(8Z,11Z,14Z,17Z)-2OH(5S,6R)/12:0); PA(20:4(8Z,11Z,14Z,17Z)-2OH(5S,6R)/13:0); PA(20:4(8Z,11Z,14Z,17Z)-2OH(5S,6R)/14:0); PA(20:4(8Z,11Z,14Z,17Z)-2OH(5S,6R)/14:1(9Z)); PA(20:4(8Z,11Z,14Z,17Z)-2OH(5S,6R)/15:0); PA(20:4(8Z,11Z,14Z,17Z)-2OH(5S,6R)/16:0); PA(20:4(8Z,11Z,14Z,17Z)-2OH(5S,6R)/16:1(9Z)); PA(20:4(8Z,11Z,14Z,17Z)-2OH(5S,6R)/17:0); PA(20:4(8Z,11Z,14Z,17Z)-2OH(5S,6R)/18:0); PA(20:4(8Z,11Z,14Z,17Z)-2OH(5S,6R)/18:1(11Z)); PA(20:4(8Z,11Z,14Z,17Z)-2OH(5S,6R)/18:1(9Z)); PA(20:4(8Z,11Z,14Z,17Z)-2OH(5S,6R)/18:2(9Z,11Z)); PA(20:4(8Z,11Z,14Z,17Z)-2OH(5S,6R)/18:2(9Z,12Z)); PA(20:4(8Z,11Z,14Z,17Z)-2OH(5S,6R)/18:3(6Z,9Z,12Z)); PA(20:4(8Z,11Z,14Z,17Z)-2OH(5S,6R)/18:3(9Z,12Z,15Z)); PA(20:4(8Z,11Z,14Z,17Z)-2OH(5S,6R)/18:4(6Z,9Z,12Z,15Z)); PA(20:4(8Z,11Z,14Z,17Z)-2OH(5S,6R)/19:0); PA(20:4(8Z,11Z,14Z,17Z)-2OH(5S,6R)/19:2(10Z,13Z)); PA(20:4(8Z,11Z,14Z,17Z)-2OH(5S,6R)/20:0); PA(20:4(8Z,11Z,14Z,17Z)-2OH(5S,6R)/20:1(11Z)); PA(20:4(8Z,11Z,14Z,17Z)-2OH(5S,6R)/20:2(11Z,14Z)); PA(20:4(8Z,11Z,14Z,17Z)-2OH(5S,6R)/20:3(5Z,8Z,11Z)); PA(20:4(8Z,11Z,14Z,17Z)-2OH(5S,6R)/20:3(8Z,11Z,14Z)); PA(20:4(8Z,11Z,14Z,17Z)-2OH(5S,6R)/20:4(5Z,8Z,11Z,14Z)); PA(20:4(8Z,11Z,14Z,17Z)-2OH(5S,6R)/20:4(8Z,11Z,14Z,17Z)); PA(20:4(8Z,11Z,14Z,17Z)-2OH(5S,6R)/20:5(5Z,8Z,11Z,14Z,17Z)); PA(20:4(8Z,11Z,14Z,17Z)-2OH(5S,6R)/21:0); PA(20:4(8Z,11Z,14Z,17Z)-2OH(5S,6R)/22:0); PA(20:4(8Z,11Z,14Z,17Z)-2OH(5S,6R)/22:1(13Z)); PA(20:4(8Z,11Z,14Z,17Z)-2OH(5S,6R)/22:2(13Z,16Z)); PA(20:4(8Z,11Z,14Z,17Z)-2OH(5S,6R)/22:4(7Z,10Z,13Z,16Z)); PA(20:4(8Z,11Z,14Z,17Z)-2OH(5S,6R)/22:5(4Z,7Z,10Z,13Z,16Z)); PA(20:4(8Z,11Z,14Z,17Z)-2OH(5S,6R)/22:5(7Z,10Z,13Z,16Z,19Z)); PA(20:4(8Z,11Z,14Z,17Z)-2OH(5S,6R)/22:6(4Z,7Z,10Z,13Z,16Z,19Z)); PA(20:4(8Z,11Z,14Z,17Z)-2OH(5S,6R)/24:0); PA(20:4(8Z,11Z,14Z,17Z)-2OH(5S,6R)/24:1(15Z)); PA(20:4(8Z,11Z,14Z,17Z)-2OH(5S,6R)/2:0); PA(20:4(8Z,11Z,14Z,17Z)-2OH(5S,6R)/8:0); PA(20:4(8Z,11Z,14Z,17Z)-2OH(5S,6R)/a-13:0); PA(20:4(8Z,11Z,14Z,17Z)-2OH(5S,6R)/a-15:0); PA(20:4(8Z,11Z,14Z,17Z)-2OH(5S,6R)/a-17:0); PA(20:4(8Z,11Z,14Z,17Z)-2OH(5S,6R)/a-21:0); PA(20:4(8Z,11Z,14Z,17Z)-2OH(5S,6R)/a-25:0); PA(20:4(8Z,11Z,14Z,17Z)-2OH(5S,6R)/i-12:0); PA(20:4(8Z,11Z,14Z,17Z)-2OH(5S,6R)/i-13:0); PA(20:4(8Z,11Z,14Z,17Z)-2OH(5S,6R)/i-14:0); PA(20:4(8Z,11Z,14Z,17Z)-2OH(5S,6R)/i-15:0); PA(20:4(8Z,11Z,14Z,17Z)-2OH(5S,6R)/i-16:0); PA(20:4(8Z,11Z,14Z,17Z)-2OH(5S,6R)/i-17:0); PA(20:4(8Z,11Z,14Z,17Z)-2OH(5S,6R)/i-18:0); PA(20:4(8Z,11Z,14Z,17Z)-2OH(5S,6R)/i-19:0); PA(20:4(8Z,11Z,14Z,17Z)-2OH(5S,6R)/i-20:0); PA(20:4(8Z,11Z,14Z,17Z)-2OH(5S,6R)/i-21:0); PA(20:4(8Z,11Z,14Z,17Z)-2OH(5S,6R)/i-22:0); PA(20:4(8Z,11Z,14Z,17Z)-2OH(5S,6R)/i-24:0); PA(20:4(8Z,11Z,14Z,17Z)-2OH(5S,6R)/P-16:0); PA(20:4(8Z,11Z,14Z,17Z)/14:0); PA(20:4(8Z,11Z,14Z,17Z)/14:1(9Z)); PA(20:4(8Z,11Z,14Z,17Z)/15:0); PA(20:4(8Z,11Z,14Z,17Z)/16:0); PA(20:4(8Z,11Z,14Z,17Z)/16:1(9Z)); PA(20:4(8Z,11Z,14Z,17Z)/18:0); PA(20:4(8Z,11Z,14Z,17Z)/18:1(11Z)); PA(20:4(8Z,11Z,14Z,17Z)/18:1(12Z)-2OH(9,10)); PA(20:4(8Z,11Z,14Z,17Z)/18:1(12Z)-O(9S,10R)); PA(20:4(8Z,11Z,14Z,17Z)/18:1(9Z)); PA(20:4(8Z,11Z,14Z,17Z)/18:1(9Z)-O(12,13)); PA(20:4(8Z,11Z,14Z,17Z)/18:2(10E,12Z)+=O(9)); PA(20:4(8Z,11Z,14Z,17Z)/18:2(9Z,11E)+=O(13)); PA(20:4(8Z,11Z,14Z,17Z)/18:2(9Z,12Z)); PA(20:4(8Z,11Z,14Z,17Z)/18:3(10,12,15)-OH(9)); PA(20:4(8Z,11Z,14Z,17Z)/18:3(6Z,9Z,12Z)); PA(20:4(8Z,11Z,14Z,17Z)/18:3(9,11,15)-OH(13)); PA(20:4(8Z,11Z,14Z,17Z)/18:3(9Z,12Z,15Z)); PA(20:4(8Z,11Z,14Z,17Z)/18:4(6Z,9Z,12Z,15Z)); PA(20:4(8Z,11Z,14Z,17Z)/20:0); PA(20:4(8Z,11Z,14Z,17Z)/20:1(11Z)); PA(20:4(8Z,11Z,14Z,17Z)/20:2(11Z,14Z)); PA(20:4(8Z,11Z,14Z,17Z)/20:3(5Z,11Z,14Z)-O(8,9)); PA(20:4(8Z,11Z,14Z,17Z)/20:3(5Z,8Z,11Z)); PA(20:4(8Z,11Z,14Z,17Z)/20:3(5Z,8Z,11Z)-O(14R,15S)); PA(20:4(8Z,11Z,14Z,17Z)/20:3(5Z,8Z,14Z)-O(11S,12R)); PA(20:4(8Z,11Z,14Z,17Z)/20:3(6,8,11)-OH(5)); PA(20:4(8Z,11Z,14Z,17Z)/20:3(8Z,11Z,14Z)); PA(20:4(8Z,11Z,14Z,17Z)/20:3(8Z,11Z,14Z)-2OH(5,6)); PA(20:4(8Z,11Z,14Z,17Z)/20:3(8Z,11Z,14Z)-O(5,6)); PA(20:4(8Z,11Z,14Z,17Z)/20:4(5E,8Z,12Z,14Z)-OH(11R)); PA(20:4(8Z,11Z,14Z,17Z)/20:4(5Z,7E,11Z,14Z)-OH(9)); PA(20:4(8Z,11Z,14Z,17Z)/20:4(5Z,8Z,10E,14Z)-OH(12S)); PA(20:4(8Z,11Z,14Z,17Z)/20:4(5Z,8Z,11Z,13E)+=O(15)); PA(20:4(8Z,11Z,14Z,17Z)/20:4(5Z,8Z,11Z,13E)-OH(15S)); PA(20:4(8Z,11Z,14Z,17Z)/20:4(5Z,8Z,11Z,14Z)); PA(20:4(8Z,11Z,14Z,17Z)/20:4(5Z,8Z,11Z,14Z)-OH(16R)); PA(20:4(8Z,11Z,14Z,17Z)/20:4(5Z,8Z,11Z,14Z)-OH(17)); PA(20:4(8Z,11Z,14Z,17Z)/20:4(5Z,8Z,11Z,14Z)-OH(18R)); PA(20:4(8Z,11Z,14Z,17Z)/20:4(5Z,8Z,11Z,14Z)-OH(19S)); PA(20:4(8Z,11Z,14Z,17Z)/20:4(5Z,8Z,11Z,14Z)-OH(20)); PA(20:4(8Z,11Z,14Z,17Z)/20:4(6E,8Z,11Z,13E)-2OH(5S,15S)); PA(20:4(8Z,11Z,14Z,17Z)/20:4(6E,8Z,11Z,14Z)+=O(5)); PA(20:4(8Z,11Z,14Z,17Z)/20:4(6E,8Z,11Z,14Z)-OH(5S)); PA(20:4(8Z,11Z,14Z,17Z)/20:4(6Z,8E,10E,14Z)-2OH(5S,12R)); PA(20:4(8Z,11Z,14Z,17Z)/20:4(7E,9E,11Z,13E)-3OH(5S,6R,15S)); PA(20:4(8Z,11Z,14Z,17Z)/20:4(8Z,11Z,14Z,17Z)); PA(20:4(8Z,11Z,14Z,17Z)/20:4(8Z,11Z,14Z,17Z)-2OH(5S,6R)); PA(20:4(8Z,11Z,14Z,17Z)/20:5(5Z,8Z,10E,14Z,17Z)-OH(12)); PA(20:4(8Z,11Z,14Z,17Z)/20:5(5Z,8Z,11Z,14Z,16E)-OH(18)); PA(20:4(8Z,11Z,14Z,17Z)/20:5(5Z,8Z,11Z,14Z,16E)-OH(18R)); PA(20:4(8Z,11Z,14Z,17Z)/20:5(5Z,8Z,11Z,14Z,17Z)); PA(20:4(8Z,11Z,14Z,17Z)/20:5(6E,8Z,11Z,14Z,17Z)-OH(5)); PA(20:4(8Z,11Z,14Z,17Z)/20:5(7Z,9Z,11E,13E,17Z)-3OH(5,6,15)); PA(20:4(8Z,11Z,14Z,17Z)/22:0); PA(20:4(8Z,11Z,14Z,17Z)/22:1(13Z)); PA(20:4(8Z,11Z,14Z,17Z)/22:2(13Z,16Z)); PA(20:4(8Z,11Z,14Z,17Z)/22:4(7Z,10Z,13Z,16Z)); PA(20:4(8Z,11Z,14Z,17Z)/22:5(4Z,7Z,10Z,13Z,16Z)); PA(20:4(8Z,11Z,14Z,17Z)/22:5(4Z,7Z,10Z,13Z,19Z)-O(16,17))